ketogenesis in Isoalcanivorax pacificus
Subsystem of Alcanivorax-pacificus (paromita98/RECONSTRUCTION-OF-GENOME-SCALE-METABOLIC-MODEL), a genome-scale metabolic model of Isoalcanivorax pacificus. It holds 4 reactions and 6 genes.

1. (S)-3-hydroxy-3-methylglutaryl-CoA acetoacetate-lyase (acetyl-CoA-forming) (rxn00991_c0), EC 4.1.3.4
   HMG-CoA -> Acetyl-CoA + Acetoacetate  (cytosol)
   Genes: NZ_CP004387_1_130864_131742

2. Acetyl-CoA:acetyl-CoA C-acetyltransferase (rxn00178_c0), EC 2.3.1.16, 2.3.1.9
   2 Acetyl-CoA <-> CoA + Acetoacetyl-CoA  (cytosol)
   Genes: NZ_CP004387_1_1227813_1226635 or NZ_CP004387_1_124381_123227 or NZ_CP004387_1_2464386_2463169 or NZ_CP004387_1_2850928_2852100 or NZ_CP004387_1_2972515_2971325

3. butanoyl-CoA:acetyl-CoA C-butanoyltransferase (rxn00874_c0), EC 2.3.1.16
   Acetyl-CoA + Butyryl-CoA <-> CoA + 3-Oxohexanoyl-CoA  (cytosol)

4. 3-hydroxy-3-(4-methylpent-3-en-1-yl)glutaryl-CoA acetate-lyase (7-methyl-3-oxooct-6-enoyl-CoA-forming) (rxn07879_c0), EC 4.1.3.4
   3-Hydroxy-3-(4-methylpent-3-en-1-yl)glutaryl-CoA <-> Acetate + 7-Methyl-3-oxo-6-octenoyl-CoA  (cytosol)
   Genes: NZ_CP004387_1_130864_131742